One subsystem of MEint11576_SEED_model (celawson87/reverseEcology), a genome-scale metabolic model of an organism or community that the file does not name: 4 reactions and 2 genes.
The model file names no subsystems; reactions are grouped by the subsystem or pathway that their identifiers have in BiGG, VMH, KEGG or MetaCyc, so a group may be only a fragment of its pathway.

1. 5-methyltetrahydrofolate:NADP+ oxidoreductase, EC 1.7.99.5
   NADP + 5-Methyltetrahydrofolate <=> H+ + 5-10-Methylenetetrahydrofolate + NADPH  (cytosol_0)
   Genes: kb|g.261658.CDS.234

2. 5-methyltetrahydrofolate:NAD+ oxidoreductase, EC 1.5.1.20
   5-Methyltetrahydrofolate + NAD <=> H+ + NADH + 5-10-Methylenetetrahydrofolate  (cytosol_0)
   Genes: kb|g.261658.CDS.234

3. 5,10-methylenetetrahydrofolate:NADP+ oxidoreductase, EC 1.5.1.5
   NADP + 5-10-Methylenetetrahydrofolate <=> 5-10-Methenyltetrahydrofolate + NADPH  (cytosol_0)
   Genes: kb|g.261658.CDS.975 and kb|g.261658.CDS.975

4. 5,10-Methenyltetrahydrofolate 5-hydrolase(decyclizing), EC 3.5.4.9
   H2O + 5-10-Methenyltetrahydrofolate <=> 10-Formyltetrahydrofolate + H+  (cytosol_0)
   Genes: kb|g.261658.CDS.975 and kb|g.261658.CDS.975

Subsystem: One carbon pool by folate